NT5038 (franciscozorrilla/melanie_screen_GEMs): genome-scale metabolic model of an organism or community that the file does not name
File NT5038.xml in the GitHub repository franciscozorrilla/melanie_screen_GEMs.
Description: This model was built with CarveMe version 1.4.1

The model has 1322 reactions, 922 metabolites and 570 genes. Metabolites by compartment: cytosol 636, extracellular space 147, periplasm 139.
The model file names no subsystems; reactions are grouped by the subsystem or pathway that their identifiers have in BiGG, VMH, KEGG or MetaCyc, so a group may be only a fragment of its pathway.

Subsystems (reactions, genes):
- Exchange and demand reactions: 150, 0
- Transport, Inner Membrane: 110, 58
- Transport: 105, 113
- Glycerophospholipid metabolism: 97, 8
- Cell Envelope Biosynthesis: 97, 32
- Cofactor and Prosthetic Group Biosynthesis: 85, 56
- Nucleotide Salvage Pathway: 83, 46
- Alternate Carbon Metabolism: 65, 43
- Transport, Outer Membrane Porin: 37, 1
- Transport, extracellular: 36, 21
- Inorganic Ion Transport and Metabolism: 29, 22
- Purine and Pyrimidine Biosynthesis: 23, 24
- Methionine Metabolism: 22, 11
- Glycolysis / Gluconeogenesis: 19, 29
- Tyrosine, Tryptophan, and Phenylalanine Metabolism: 19, 22
- Arginine and proline metabolism: 18, 13
- Membrane Lipid Metabolism: 17, 14
- Valine, leucine, and isoleucine metabolism: 14, 12
- Reactions with no subsystem: 14, 9
- Cysteine Metabolism: 13, 10
- Fatty acid synthesis: 13, 6
- Threonine and Lysine Metabolism: 12, 12
- Folate Metabolism: 12, 8
- Murein Recycling: 11, 6
- Nucleotides and nucleic acids: 10, 3
- Histidine metabolism: 10, 10
- Oxidative Phosphorylation: 10, 9
- Amino acids and related molecules: 9, 8
- Glycine and Serine Metabolism: 9, 11
- Pyruvate metabolism: 8, 8
- Citric Acid Cycle: 8, 7
- Carbohydrates and related molecules: 8, 4
- Murein Biosynthesis: 8, 3
- Transport, Outer Membrane: 6, 1
- Aromatic Compound degradation: 6, 1
- Butanoate metabolism: 6, 4
- Alanine and Aspartate Metabolism: 6, 7
- Methylglyoxal Metabolism: 6, 4
- Sterol Biosynthesis: 6, 3
- Fatty Acid Metabolism: 5, 0
- Pentose phosphate pathway: 5, 4
- Nucleotide Metabolism: 4, 4
- Pyrimidine metabolism: 4, 3
- NAD Metabolism: 4, 4
- Galactose metabolism: 3, 1
- Amino Acid Metabolism: 3, 5
- ATP-driven transport: 3, 9
- Starch and sucrose metabolism: 3, 3
- Vitamins and Cofactor Biosynthesis: 2, 2
- Thiamine metabolism: 2, 0
- TCA cycle: 2, 2
- Glycerolipid metabolism: 2, 2
- Starch metabolism: 2, 1
- Lipid & Cell Wall Metabolism: 2, 1
- Folate biosynthesis: 2, 1
- Polyprenyl Metabolism: 2, 1
- Phosphate and sulfur: 2, 1
- Glutamate metabolism: 2, 2
- Glyoxylate Metabolism: 2, 1
- Glycine, serine and threonine metabolism: 2, 1
- Oxidoreduction of electron transfer metabolites: 2, 2
- Biomass and maintenance functions: 2, 4
- Valine, leucine and isoleucine degradation: 2, 3
- Anaplerotic Reactions: 2, 3
- Pentose and glucuronate interconversions: 2, 1
- Energy Metabolism: 2, 1
- Glycine, serine, alanine, and threonine metabolism: 2, 1
- Benzoate degradation: 1, 0
- Carbohydrate Metabolism: 1, 1
- Vitamins & Cofactor Biosynthesis: 1, 1
- Alternate Carbon, Butanediol Metabolism: 1, 5
- Pyruvate Met: 1, 1
- Nucleotides: 1, 1
- Purine metabolism (De novo): 1, 2
- IMP Biosynthesis: 1, 1
- Phenylalanine, tyrosine and tryptophan biosynthesis: 1, 2
- Redox Metabolism: 1, 1
- Other Amino Acid Metabolism: 1, 1
- Phenylacetyl-CoA pathway: 1, 1
- Fructose and mannose metabolism: 1, 1
- Membrane bioenergetics: 1, 1
- Glyoxylate and dicarboxylate metabolism: 1, 1
- Calvin cycle/Pentose phosphate pathway: 1, 1
- Glutathione metabolism: 1, 1
- Lipids: 1, 6
- Fatty acid elongation: 1, 6
- Anaplerotic Pathway: 1, 0
- Nicotinate and nicotinamide metabolism: 1, 1
- Purine metabolism: 1, 1
- Nitrite metabolism: 1, 1
- ORN transport: 1, 3
- Phenylalanine metabolism: 1, 2
- Raffinose Metabolism: 1, 2
- Alternate Carbon source: 1, 0
- Sulfur metabolism: 1, 1
- Lipopolysaccharide biosynthesis: 1, 1
- Cofactor and Prosthetic Group Metabolism: 1, 2
- Tryptophan metabolism: 1, 2
- Aminosugar metabolism: 1, 1
- UREA CYCLE: 1, 7

Biomass reaction Biomass reaction: 0.000215957 10-Formyltetrahydrofolate + 0.497466 L-Alanine + 0.000215957 S-Adenosyl-L-methionine + 0.286451 L-Arginine + 0.233442 L-Asparagine + 0.233442 L-Aspartate + 52.4155 ATP + 0.00504062 Calcium + 0.00504062 Chloride + 0.000557809 Coenzyme A + 9.68419e-05 Co2+ + 0.129292 CTP + 0.000686609 Cu2+ + 0.0886878 L-Cysteine + 0.0253397 DATP + 0.0261638 DCTP + 0.0261638 DGTP + 0.0253397 DTTP + 0.000215957 Flavin adenine dinucleotide oxidized + 0.00650293 Fe2+ + 0.00756142 Fe3+ + 0.254849 L-Glutamine + 0.254849 L-Glutamate + 0.59329 Glycine + 0.208303 GTP + 47.0666 H2O + 0.0917461 L-Histidine + 0.281354 L-Isoleucine + 0.189029 Potassium + 0.436303 L-Leucine + 0.332324 L-Lysine + 0.148832 L-Methionine + 0.00840103 Magnesium + 0.000215957 5,10-Methylenetetrahydrofolate + 0.000669178 Mn2+ + 9.68419e-05 Menaquinol 8 + 0.00177318 Nicotinamide adenine dinucleotide + 0.000432883 Nicotinamide adenine dinucleotide phosphate + 0.179414 L-Phenylalanine + 0.214074 L-Proline + 0.000215957 Pyridoxal 5'-phosphate + 0.000215957 Riboflavin + 0.208977 L-Serine + 0.004201 Sulfate + 0.000215957 5,6,7,8-Tetrahydrofolate + 0.000215957 Thiamine diphosphate + 0.245675 L-Threonine + 0.0550478 L-Tryptophan + 0.133541 L-Tyrosine + 0.0968419 Undecaprenyl-diphospho-N-acetylmuramoyl-(N-acetylglucosamine)-L-ala-D-glu-meso-2,6-diaminopimeloyl-D-ala-D-ala + 0.139553 UTP + 0.409798 L-Valine + 0.000330231 Zinc => 52.2462 ADP + 52.2462 H+ + 52.242 Phosphate + 0.749462 Diphosphate